GCA_002925905.1 (dienerlab/2026_strain_course): L-arginine degradation VI (arginase 2 pathway)
Organism: an organism or community that the file does not name
8 reactions and 3 genes.

1. L-Ornithine:2-oxo-acid aminotransferase, EC 2.6.1.13
   2-Oxoglutarate + Ornithine <-> L-Glutamate + L-Glutamate5-semialdehyde  (cytosol)
   Genes: PRDB01000004_1_130

2. L-glutamate 5-semialdehyde dehydratase (spontaneous)
   L-Glutamate5-semialdehyde -> H2O + H+ + 1-Pyrroline-5-carboxylate  (cytosol)

3. L-Proline:NAD+ 5-oxidoreductase, EC 1.5.1.2
   2 H+ + NADH + 1-Pyrroline-5-carboxylate -> NAD + L-Proline  (cytosol)
   Genes: PRDB01000010_1_22

4. proline oxidase, EC 1.5.5.2
   L-Proline + Ubiquinone-8 -> H+ + 1-Pyrroline-5-carboxylate + Ubiquinol-8  (cytosol)
   Genes: PRDB01000010_1_22 or PRDB01000011_1_170

5. L-Proline:NADP+ 5-oxidoreductase, EC 1.5.1.2
   2 H+ + NADPH + 1-Pyrroline-5-carboxylate -> NADP + L-Proline  (cytosol)
   Genes: PRDB01000010_1_22

6. L-ornithine:2-oxoglutarate aminotransferase, EC 2.6.1.13
   2-Oxoglutarate + Ornithine -> H2O + H+ + L-Glutamate + 3,4-Dihydro-2H-Pyrrole-2-carboxylate  (cytosol)
   Genes: PRDB01000004_1_130

7. trans-4-Hydroxy-L-proline:NAD+ 5-oxidoreductase, EC 1.5.1.2
   NAD + trans-4-Hydroxy-L-proline -> 2 H+ + NADH + 3-Hydroxy-L-1-pyrroline-5-carboxylate  (cytosol)
   Genes: PRDB01000010_1_22

8. trans-4-Hydroxy-L-proline:NADP+ 5-oxidoreductase, EC 1.5.1.2
   NADP + trans-4-Hydroxy-L-proline -> 2 H+ + NADPH + 3-Hydroxy-L-1-pyrroline-5-carboxylate  (cytosol)
   Genes: PRDB01000010_1_22